AGORA2 Enterococcus faecium 9730219 1: Alanine and aspartate metabolism
Organism: Enterococcus faecium 9730219 1
6 reactions and 8 genes.

1. Alanine Racemase (ALAR), EC 5.1.1.1
   L-alanine <-> D-alanine  (cytosol)
   Genes: 1157429.3.190.peg
   Rhea 20252; KEGG R00401; MetaNetX MNXR95693

2. D-alanine--D-alanine ligase (EC 6.3.2.4) (ALAALA)
   2 D-alanine + ATP -> ADP + D-Alanyl-D-alanine + H+ + phosphate  (cytosol)
   MetaNetX MNXR614

3. Argininosuccinate Lyase (ARGSL), EC 4.3.2.1
   N(omega)-(L-Arginino)succinate <-> L-arginine + Fumarate  (cytosol)
   Genes: 1157429.3.992_25.peg
   Rhea 24023; KEGG R01086; MetaNetX MNXR95948

4. Asparagine Synthase (Glutamine-Hydrolysing) (ASNS1), EC 6.3.5.4
   L-aspartate + ATP + L-glutamine + H2O -> AMP + L-asparagine + L-glutamate + H+ + Diphosphate  (cytosol)
   Genes: 1157429.3.469_11.peg
   Rhea 12231; KEGG R00578; MetaNetX MNXR96059

5. L-Asparagine Amidohydrolase / Cyanoamino Acid Metabolism / Nitrogen Metabolism Ec:3.5.1.1 Ec:3.5.1.38 (r0127)
   L-asparagine + H2O -> L-aspartate + Ammonium  (cytosol)
   Genes: 1157429.3.2344_15.peg
   MetaNetX MNXR81754

6. Aspartate Transaminase (ASPTA), EC 2.6.1.1
   2-Oxoglutarate + L-aspartate <-> L-glutamate + Oxaloacetate  (cytosol)
   Genes: 1157429.3.1173.peg or 1157429.3.1319.peg or 1157429.3.1514.peg or 1157429.3.1594.peg
   Rhea 21827; KEGG R00355; MetaNetX MNXR96079